Aminobenzoate degradation in Campylobacter fetus subsp. fetus (strain 82-40)
Subsystem of Path2Models BMID000000141385, a genome-scale metabolic model of Campylobacter fetus subsp. fetus (strain 82-40). It holds 2 reactions and 3 genes.
The model assigns no subsystems; reactions are grouped by the KEGG pathway of their KEGG reaction, so a group may be only a fragment of its pathway. Arrows are two-way because the pipeline did not curate directions.

1. Nitrile aminohydrolase (MNXR9872_i), EC 3.5.5.1, 3.5.5.5, 3.5.5.7
   2 H2O + benzonitrile ⇌ NH4(+) + benzoate  (intracellular)
   Genes: CFF8240_0615

2. R07833 (MNXR60528_i), EC 2.3.1.-
   CoA + 3-hydroxy-5- oxohexanoyl-CoA ⇌ acetyl-CoA(4-) + (S)-3-hydroxybutanoyl-CoA(4-)  (intracellular)
   Genes: CFF8240_0422 or CFF8240_1443

Genes: CFF8240_0615, CFF8240_0422, CFF8240_1443